One subsystem of Gut microbiome atlas model msp_0145, a genome-scale metabolic model of Parasutterella excrementihominis (metagenomic species pangenome msp_0145): 7 reactions.
The model file names no subsystems; reactions are grouped by the subsystem or pathway that their identifiers have in BiGG, VMH, KEGG or MetaCyc, so a group may be only a fragment of its pathway.

1. gamma-Amino-gamma-cyanobutanoate aminohydrolase, EC 3.5.5.1
   NH3 + L-Glutamate -> 2 H2O + H+ + 4-Amino-4-cyanobutanoic acid  (cytosol)

2. amygdalin beta-glucosidase, EC 3.2.1.117
   H2O + (R)-Amygdalin -> D-Glucose + (R)-Prunasin  (cytosol)

3. (R)-Prunasin beta-D-glucohydrolase, EC 3.2.1.118
   H2O + (R)-Prunasin -> D-Glucose + Mandelonitrile  (cytosol)

4. alpha-Aminopropiononitrile aminohydrolase, EC 3.5.5.1
   NH3 + Alanine -> 2 H2O + H+ + alpha-Aminopropiononitrile  (cytosol)

5. (5-Glutamyl)-peptide:amino-acid 5-glutamyltransferase, EC 2.3.2.2
   L-Glutamate + L-3-Cyanoalanine <-> H2O + gamma-Glutamyl-beta-cyanoalanine  (cytosol)

6. nitrilase, EC 3.5.5.1
   NH3 + L-Alanine -> 2 H2O + H+ + alpha-Aminopropiononitrile  (cytosol)

7. gamma-Glutamyl-beta-aminopropiononitrile amidohydrolase, EC 2.3.2.2
   L-Glutamate + 3-Aminopropiononitrile <-> H2O + gamma-Glutamyl-3-aminopropiononitrile  (cytosol)

Subsystem: Cyanoamino acid metabolism